Heme synthesis in Yersinia bercovieri ATCC 43970
Subsystem of AGORA 1.03 Yersinia bercovieri ATCC 43970, a genome-scale metabolic model of Yersinia bercovieri ATCC 43970. It holds 9 reactions and 8 genes.

reaction | equation | compartment | EC | gene rule | PMID
Ferrochelatase, Cytosol | Fe2+ + Protoporphyrin => 2 proton + Protoheme | cytosol | - | g.1013.peg.1126 | -
Heme O synthase | Farnesyl diphosphate + Water + Protoheme => Heme O + Diphosphate | cytosol | 2.5.1.- | g.1013.peg.2655 | -
glutamate-1-semialdehyde aminotransferase | L-Glutamate 1-semialdehyde <=> 5-Amino-4-oxopentanoate | cytosol | 5.4.3.8 | g.1013.peg.1727 | -
Porphobilinogen Synthase | 2 5-Amino-4-oxopentanoate => 2 Water + proton + Porphobilinogen | cytosol | 4.2.1.24 | g.1013.peg.2798 | -
Hydroxymethylbilane Synthase | Water + 4 Porphobilinogen => Hydroxymethylbilane + 4 Ammonium | cytosol | 2.5.1.61, 4.3.1.8 | g.1013.peg.1361 | -
Uroporphyrinogen-Iii Synthase | Hydroxymethylbilane => Water + Uroporphyrinogen III | cytosol | 4.2.1.75 | g.1013.peg.1499 | -
Uroporphyrinogen Decarboxylase (Uroporphyrinogen Iii) | 4 proton + Uroporphyrinogen III => 4 carbon dioxide + Coproporphyrinogen III | cytosol | 4.1.1.37 | g.1013.peg.2604 | -
Coproporphyrinogen Oxidase (O2 Required) | Coproporphyrinogen III + 2 proton + O2 => 2 carbon dioxide + 2 Water + Protoporphyrinogen IX | cytosol | 1.3.3.3 | g.1013.peg.3356 | -
uroporphyrinogen decarboxylase (uroporphyrinogen I) | UroporphyrinogenI + 4 proton => 4 carbon dioxide + Coproporphyrinogen I | cytosol | - | g.1013.peg.2604 | -